One subsystem of iML1515_04132017 (SBRG/iML1515_GP), a genome-scale metabolic model of Escherichia coli str. K-12 substr. MG1655: 12 reactions and 14 genes.

1. glucose 6-phosphate dehydrogenase, EC 1.1.1.363, 1.1.1.49
   D-Glucose 6-phosphate + NADP+ <=> 6-phospho-D-glucono-1,5-lactone + NADPH + H+  (cytosol)
   Genes: zwf [b1852]

2. 6-phosphogluconolactonase, EC 3.1.1.31
   H2O + 6-phospho-D-glucono-1,5-lactone => 6-Phospho-D-gluconate + H+  (cytosol)
   Genes: pgl [b0767]

3. 6-phosphogluconate dehydratase, EC 4.2.1.12
   6-Phospho-D-gluconate => H2O + 2-Dehydro-3-deoxy-D-gluconate 6-phosphate  (cytosol)
   Genes: edd [b1851]

4. 2-dehydro-3-deoxy-phosphogluconate aldolase, EC 4.1.2.14, 4.1.2.55
   2-Dehydro-3-deoxy-D-gluconate 6-phosphate => Pyruvate + Glyceraldehyde 3-phosphate  (cytosol)
   Genes: eda [b1850]

5. transaldolase, EC 2.2.1.2
   Glyceraldehyde 3-phosphate + Sedoheptulose 7-phosphate <=> D-Erythrose 4-phosphate + D-Fructose 6-phosphate  (cytosol)
   Genes: talB [b0008] or talA [b2464]

6. Sedoheptulose 1,7-bisphosphate D-glyceraldehyde-3-phosphate-lyase, EC 4.1.2, 4.1.2.13
   Sedoheptulose 1,7-bisphosphate <=> D-Erythrose 4-phosphate + Dihydroxyacetone phosphate  (cytosol)
   Genes: fbaA [b2925]

7. transketolase, EC 2.2.1.1
   D-Erythrose 4-phosphate + D-Xylulose 5-phosphate <=> Glyceraldehyde 3-phosphate + D-Fructose 6-phosphate  (cytosol)
   Genes: tktA [b2935] or tktB [b2465]

8. transketolase, EC 2.2.1.1
   alpha-D-Ribose 5-phosphate + D-Xylulose 5-phosphate <=> Glyceraldehyde 3-phosphate + Sedoheptulose 7-phosphate  (cytosol)
   Genes: tktA [b2935] or tktB [b2465]

9. phosphofructokinase (s7p), EC 2.7.1, 2.7.1.11
   ATP + Sedoheptulose 7-phosphate => ADP + Sedoheptulose 1,7-bisphosphate + H+  (cytosol)
   Genes: pfkA [b3916]

10. phosphogluconate dehydrogenase, EC 1.1.1.351, 1.1.1.44
   6-Phospho-D-gluconate + NADP+ => CO2 + NADPH + D-Ribulose 5-phosphate  (cytosol)
   Genes: gnd [b2029]

11. ribulose 5-phosphate 3-epimerase, EC 5.1.3.1
   D-Ribulose 5-phosphate <=> D-Xylulose 5-phosphate  (cytosol)
   Genes: rpe [b3386]

12. ribose-5-phosphate isomerase, EC 5.3.1.6
   alpha-D-Ribose 5-phosphate <=> D-Ribulose 5-phosphate  (cytosol)
   Genes: rpiA [b2914] or rpiB [b4090]

Subsystem: Pentose Phosphate Pathway